biomass (danielpgp1012/Systems-Biology): Reactions with no subsystem (part 3 of 3)
Organism: Escherichia coli str. K-12 substr. MG1655
253 reactions.

- L-Aspartate + 6 ATP + 2 Flavodoxin reduced + 2 Ammonium + Orotate + alpha-D-Ribose 5-phosphate → 5 ADP + AMP + dCTP + (S)-Dihydroorotate + 2 flavodoxin semi oxidized + 4 H+ + H2O + 3 Phosphate + Diphosphate in the cytosol. LMPD_98_dctp_c, no gene assigned.
- 2 3-Phospho-D-glycerate + L-Aspartate + 11 ATP + CO2 + 2 Flavodoxin reduced + 2 L-Glutamate + 5 H2O + 3 NAD+ + 2 NADP+ + 3 Ammonium + alpha-D-Ribose 5-phosphate → 8 ADP + 2 2-Oxoglutarate + 3 AMP + dGTP + 2 flavodoxin semi oxidized + Fumarate + Glycine + 19 H+ + 3 NADH + 2 NADPH + 10 Phosphate + 2 Diphosphate in the cytosol. LMPD_99_dgtp_c, no gene assigned.
- 2 3-Phospho-D-glycerate + L-Aspartate + 12 ATP + CO2 + 2 Flavodoxin reduced + 2 L-Glutamate + 5 H2O + 3 NAD+ + 2 NADP+ + 3 Ammonium + alpha-D-Ribose 5-phosphate → 10 ADP + 2 2-Oxoglutarate + 2 AMP + dGTP + 2 flavodoxin semi oxidized + Fumarate + Glycine + 19 H+ + 3 NADH + 2 NADPH + 10 Phosphate + 2 Diphosphate in the cytosol. LMPD_100_dgtp_c, no gene assigned.
- 2 3-Phospho-D-glycerate + L-Aspartate + 12 ATP + CO2 + 2 L-Glutamate + 5 H2O + 3 NAD+ + 2 NADP+ + 3 Ammonium + alpha-D-Ribose 5-phosphate + Reduced thioredoxin → 10 ADP + 2 2-Oxoglutarate + 2 AMP + dGTP + Fumarate + Glycine + 19 H+ + 3 NADH + 2 NADPH + 10 Phosphate + 2 Diphosphate + Oxidized thioredoxin in the cytosol. LMPD_101_dgtp_c, no gene assigned.
- 3 3-Phospho-D-glycerate + 9 ATP + 3 D-Erythrose 4-phosphate + 3 L-Glutamate + 6 H2O + 6 NAD+ + 3 NADPH + 6 Phosphoenolpyruvate → 3 ADP + 3 2-Oxoglutarate + 6 AMP + Enterochelin + 15 H+ + 6 NADH + 3 NADP+ + 15 Phosphate + 6 Diphosphate + 3 Pyruvate in the cytosol. LMPD_107_enter_c, no gene assigned.
- 4 3-Phospho-D-glycerate + 3 L-Aspartate + 21 ATP + 2 CO2 + 2 3,4-dihydroxy-2-butanone 4-phosphate + 4 L-Glutamate + 11 H2O + 5 NAD+ + 3 NADP+ + 4 Ammonium + 2 alpha-D-Ribose 5-phosphate → 15 ADP + 4 2-Oxoglutarate + 6 AMP + FAD + Formate + 3 Fumarate + 2 Glycine + 39 H+ + 5 NADH + 3 NADPH + 23 Phosphate + 5 Diphosphate in the cytosol. LMPD_110_fad_c, no gene assigned.
- 4 3-Phospho-D-glycerate + 3 L-Aspartate + 23 ATP + 2 CO2 + 2 3,4-dihydroxy-2-butanone 4-phosphate + 4 L-Glutamate + 11 H2O + 5 NAD+ + 3 NADP+ + 4 Ammonium + 2 alpha-D-Ribose 5-phosphate → 19 ADP + 4 2-Oxoglutarate + 4 AMP + FAD + Formate + 3 Fumarate + 2 Glycine + 39 H+ + 5 NADH + 3 NADPH + 23 Phosphate + 5 Diphosphate in the cytosol. LMPD_111_fad_c, no gene assigned.
- 2 3-Phospho-D-glycerate + 2 L-Aspartate + 8 ATP + CO2 + 2 L-Glutamate + 4 H2O + 2 NAD+ + 2 NADP+ + 2 Ammonium + alpha-D-Ribose 5-phosphate → 6 ADP + 2 2-Oxoglutarate + 3 AMP + 2 Fumarate + Glycine + 18 H+ + 2 NADH + 2 NADPH + 10 Phosphate + Diphosphate in the cytosol. LMPD_112_GAM_c, no gene assigned.
- 2 3-Phospho-D-glycerate + 2 L-Aspartate + 9 ATP + CO2 + 2 L-Glutamate + 4 H2O + 2 NAD+ + 2 NADP+ + 2 Ammonium + alpha-D-Ribose 5-phosphate → 8 ADP + 2 2-Oxoglutarate + 2 AMP + 2 Fumarate + Glycine + 18 H+ + 2 NADH + 2 NADPH + 10 Phosphate + Diphosphate in the cytosol. LMPD_113_GAM_c, no gene assigned.
- ATP + L-Glutamate + Ammonium → ADP + L-Glutamine + H+ + Phosphate in the cytosol. LMPD_116_gln-L_c, no gene assigned.
- L-Aspartate + 2 ATP + H+ + H2O + 2 NADPH → Acetaldehyde + 2 ADP + Glycine + 2 NADP+ + 2 Phosphate in the cytosol. LMPD_117_gly_c, no gene assigned.
- 2 3-Phospho-D-glycerate + Acetyl-CoA + 4 ATP + 3 L-Glutamate + 2 H2O + 2 NAD+ + 2 NADPH + Sulfate + Reduced thioredoxin → Acetate + 2 ADP + 2 2-Oxoglutarate + 2 AMP + CoA + Formate + Reduced glutathione + 6 H+ + 2 NADH + 2 NADP+ + 6 Phosphate + Diphosphate + Oxidized thioredoxin in the cytosol. LMPD_118_gthrd_c, no gene assigned.
- 2 3-Phospho-D-glycerate + Acetyl-CoA + 5 ATP + 3 L-Glutamate + 2 H2O + 2 NAD+ + 2 NADPH + Sulfate + Reduced thioredoxin → Acetate + 4 ADP + 2 2-Oxoglutarate + AMP + CoA + Formate + Reduced glutathione + 6 H+ + 2 NADH + 2 NADP+ + 6 Phosphate + Diphosphate + Oxidized thioredoxin in the cytosol. LMPD_119_gthrd_c, no gene assigned.
- 2 3-Phospho-D-glycerate + L-Aspartate + 11 ATP + CO2 + 2 L-Glutamate + 6 H2O + 3 NAD+ + 2 NADP+ + 3 Ammonium + alpha-D-Ribose 5-phosphate → 8 ADP + 2 2-Oxoglutarate + 3 AMP + Fumarate + Glycine + GTP + 19 H+ + 3 NADH + 2 NADPH + 10 Phosphate + 2 Diphosphate in the cytosol. LMPD_120_gtp_c, no gene assigned.
- 2 3-Phospho-D-glycerate + L-Aspartate + 12 ATP + CO2 + 2 L-Glutamate + 6 H2O + 3 NAD+ + 2 NADP+ + 3 Ammonium + alpha-D-Ribose 5-phosphate → 10 ADP + 2 2-Oxoglutarate + 2 AMP + Fumarate + Glycine + GTP + 19 H+ + 3 NADH + 2 NADPH + 10 Phosphate + 2 Diphosphate in the cytosol. LMPD_121_gtp_c, no gene assigned.
- 4 3-Phospho-D-glycerate + 8 Acetyl-CoA + 13 ATP + 2 Fe2+ + 4 L-Glutamate + 4 H+ + 2 H2O + 4 NADH + 12 NADPH + 2 alpha-D-Ribose 5-phosphate + 4 Sulfate + 4 Reduced thioredoxin → [2Fe-2S] iron-sulfur cluster + 2 5'-deoxyribose + 4 Acetate + 4 2-Oxoglutarate + 4 L-Alanine + 13 AMP + 8 CoA + lipoate (protein bound) + 4 NAD+ + 12 NADP+ + 14 Phosphate + 9 Diphosphate + 4 Oxidized thioredoxin in the cytosol. LMPD_130_lipopb_c, no gene assigned.
- 4 3-Phospho-D-glycerate + 8 Acetyl-CoA + 17 ATP + 2 Fe2+ + 4 L-Glutamate + 4 H+ + 2 H2O + 4 NADH + 12 NADPH + 2 alpha-D-Ribose 5-phosphate + 4 Sulfate + 4 Reduced thioredoxin → [2Fe-2S] iron-sulfur cluster + 2 5'-deoxyribose + 4 Acetate + 8 ADP + 4 2-Oxoglutarate + 4 L-Alanine + 9 AMP + 8 CoA + lipoate (protein bound) + 4 NAD+ + 12 NADP+ + 14 Phosphate + 9 Diphosphate + 4 Oxidized thioredoxin in the cytosol. LMPD_131_lipopb_c, no gene assigned.
- 4 3-Phospho-D-glycerate + 8 Acetyl-CoA + 19 ATP + 2 Fe2+ + 4 L-Glutamate + 2 H+ + 4 H2O + 4 NADH + 12 NADPH + 2 alpha-D-Ribose 5-phosphate + 4 Sulfate + 4 Reduced thioredoxin → [2Fe-2S] iron-sulfur cluster + 2 5'-deoxyribose + 4 Acetate + 10 ADP + 4 2-Oxoglutarate + 4 L-Alanine + 9 AMP + 8 CoA + lipoate (protein bound) + 4 NAD+ + 12 NADP+ + 16 Phosphate + 9 Diphosphate + 4 Oxidized thioredoxin in the cytosol. LMPD_132_lipopb_c, no gene assigned.
- 4 3-Phospho-D-glycerate + 8 Acetyl-CoA + 17 ATP + 2 Fe2+ + 4 L-Glutamate + 4 H+ + 2 H2O + 2 NAD+ + 18 NADPH + 2 alpha-D-Ribose 5-phosphate + 4 Sulfate + 4 Reduced thioredoxin → [2Fe-2S] iron-sulfur cluster + 2 5'-deoxyribose + 4 Acetate + 8 ADP + 4 2-Oxoglutarate + 4 L-Alanine + 9 AMP + 8 CoA + lipoate (protein bound) + 2 NADH + 18 NADP+ + 14 Phosphate + 9 Diphosphate + 4 Oxidized thioredoxin in the cytosol. LMPD_133_lipopb_c, no gene assigned.
- 2 3-Phospho-D-glycerate + Acetyl-CoA + L-Aspartate + 3 ATP + 2 L-Glutamate + H2O + NAD+ + 5 NADPH + Sulfate + Succinyl-CoA + Reduced thioredoxin → Acetate + ADP + 2 2-Oxoglutarate + 2 AMP + 2 CoA + Glycine + L-Methionine + NADH + 5 NADP+ + Ammonium + 5 Phosphate + Diphosphate + Pyruvate + Succinate + Oxidized thioredoxin in the cytosol. LMPD_137_met-L_c, no gene assigned.
- 2 3-Phospho-D-glycerate + Acetyl-CoA + L-Aspartate + 4 ATP + 2 L-Glutamate + H2O + NAD+ + 5 NADPH + Sulfate + Succinyl-CoA + Reduced thioredoxin → Acetate + 3 ADP + 2 2-Oxoglutarate + AMP + 2 CoA + Glycine + L-Methionine + NADH + 5 NADP+ + Ammonium + 5 Phosphate + Diphosphate + Pyruvate + Succinate + Oxidized thioredoxin in the cytosol. LMPD_138_met-L_c, no gene assigned.
- 4 3-Phospho-D-glycerate + 2 Acetyl-CoA + 2 L-Aspartate + 24 ATP + CO2 + 4 L-Glutamate + 6 H2O + Molybdate + 3 NAD+ + 4 NADPH + 5 Ammonium + Orotate + 2 alpha-D-Ribose 5-phosphate + 2 Sulfate + 2 Reduced thioredoxin → 2 Acetate + 13 ADP + 4 2-Oxoglutarate + 2 L-Alanine + 11 AMP + 2 CoA + (S)-Dihydroorotate + Fumarate + Glycine + 22 H+ + molybdopterin cytosine dinucleotide + 3 NADH + 4 NADP+ + 19 Phosphate + 10 Diphosphate + 2 Oxidized thioredoxin in the cytosol. LMPD_145_mococdp_c, no gene assigned.
- 4 3-Phospho-D-glycerate + 2 Acetyl-CoA + 2 L-Aspartate + 26 ATP + CO2 + 4 L-Glutamate + 8 H2O + Molybdate + 3 NAD+ + 4 NADPH + 5 Ammonium + Orotate + 2 alpha-D-Ribose 5-phosphate + 2 Sulfate + 2 Reduced thioredoxin → 2 Acetate + 15 ADP + 4 2-Oxoglutarate + 2 L-Alanine + 11 AMP + 2 CoA + (S)-Dihydroorotate + Fumarate + Glycine + 24 H+ + molybdopterin cytosine dinucleotide + 3 NADH + 4 NADP+ + 21 Phosphate + 10 Diphosphate + 2 Oxidized thioredoxin in the cytosol. LMPD_146_mococdp_c, no gene assigned.
- 4 3-Phospho-D-glycerate + 2 Acetyl-CoA + 2 L-Aspartate + 27 ATP + CO2 + 4 L-Glutamate + 6 H2O + Molybdate + 3 NAD+ + 4 NADPH + 5 Ammonium + Orotate + 2 alpha-D-Ribose 5-phosphate + 2 Sulfate + 2 Reduced thioredoxin → 2 Acetate + 19 ADP + 4 2-Oxoglutarate + 2 L-Alanine + 8 AMP + 2 CoA + (S)-Dihydroorotate + Fumarate + Glycine + 22 H+ + molybdopterin cytosine dinucleotide + 3 NADH + 4 NADP+ + 19 Phosphate + 10 Diphosphate + 2 Oxidized thioredoxin in the cytosol. LMPD_147_mococdp_c, no gene assigned.
- 4 3-Phospho-D-glycerate + 2 Acetyl-CoA + 2 L-Aspartate + 29 ATP + CO2 + 4 L-Glutamate + 8 H2O + Molybdate + 3 NAD+ + 4 NADPH + 5 Ammonium + Orotate + 2 alpha-D-Ribose 5-phosphate + 2 Sulfate + 2 Reduced thioredoxin → 2 Acetate + 21 ADP + 4 2-Oxoglutarate + 2 L-Alanine + 8 AMP + 2 CoA + (S)-Dihydroorotate + Fumarate + Glycine + 24 H+ + molybdopterin cytosine dinucleotide + 3 NADH + 4 NADP+ + 21 Phosphate + 10 Diphosphate + 2 Oxidized thioredoxin in the cytosol. LMPD_148_mococdp_c, no gene assigned.
- 6 3-Phospho-D-glycerate + 2 Acetyl-CoA + 2 L-Aspartate + 29 ATP + 2 CO2 + 6 L-Glutamate + 12 H2O + Molybdate + 6 NAD+ + 2 NADPH + 6 Ammonium + 2 alpha-D-Ribose 5-phosphate + 2 Sulfate + 2 Reduced thioredoxin → 2 Acetate + 16 ADP + 6 2-Oxoglutarate + 2 L-Alanine + 13 AMP + 2 CoA + 2 Fumarate + 2 Glycine + 37 H+ + molybdopterin guanine dinucleotide + 6 NADH + 2 NADP+ + 26 Phosphate + 11 Diphosphate + 2 Oxidized thioredoxin in the cytosol. LMPD_151_mocogdp_c, no gene assigned.
- 6 3-Phospho-D-glycerate + 2 Acetyl-CoA + 2 L-Aspartate + 33 ATP + 2 CO2 + 6 L-Glutamate + 12 H2O + Molybdate + 6 NAD+ + 2 NADPH + 6 Ammonium + 2 alpha-D-Ribose 5-phosphate + 2 Sulfate + 2 Reduced thioredoxin → 2 Acetate + 24 ADP + 6 2-Oxoglutarate + 2 L-Alanine + 9 AMP + 2 CoA + 2 Fumarate + 2 Glycine + 37 H+ + molybdopterin guanine dinucleotide + 6 NADH + 2 NADP+ + 26 Phosphate + 11 Diphosphate + 2 Oxidized thioredoxin in the cytosol. LMPD_152_mocogdp_c, no gene assigned.
- 2 3-Phospho-D-glycerate + 2 L-Aspartate + 11 ATP + Dihydroxyacetone phosphate + 2 L-Glutamate + 2 H2O + Iminoaspartate + NAD+ + 2 NADP+ + 3 Ammonium + 2 alpha-D-Ribose 5-phosphate → 6 ADP + 2 2-Oxoglutarate + 5 AMP + 2 Fumarate + Glycine + 17 H+ + 2 NADH + 2 NADPH + 11 Phosphate + 4 Diphosphate in the cytosol. LMPD_159_nad_c, no gene assigned.
- 2 3-Phospho-D-glycerate + 2 L-Aspartate + 12 ATP + Dihydroxyacetone phosphate + 2 L-Glutamate + 2 H2O + Iminoaspartate + NAD+ + 2 NADP+ + 3 Ammonium + 2 alpha-D-Ribose 5-phosphate → 8 ADP + 2 2-Oxoglutarate + 4 AMP + 2 Fumarate + Glycine + 17 H+ + 2 NADH + 2 NADPH + 11 Phosphate + 4 Diphosphate in the cytosol. LMPD_160_nad_c, no gene assigned.
- 3-Phospho-D-glycerate + 16 Acetyl-CoA + 16 ATP + L-Glutamate + Glycerol 3-phosphate + 13 H+ + H2O + 11 NADH + 16 NADPH → 16 ADP + 2-Oxoglutarate + CO2 + 16 CoA + 11 NAD+ + 16 NADP+ + phosphatidylethanolamine (dihexadecanoyl, n-C16:0) + 15 Phosphate + Diphosphate in the cytosol. LMPD_163_pe160_c, no gene assigned.
- 3-Phospho-D-glycerate + 16 Acetyl-CoA + 16 ATP + L-Glutamate + Glycerol 3-phosphate + 13 H+ + H2O + 13 NADH + 14 NADPH → 16 ADP + 2-Oxoglutarate + CO2 + 16 CoA + 13 NAD+ + 14 NADP+ + phosphatidylethanolamine (dihexadecanoyl, n-C16:0) + 15 Phosphate + Diphosphate in the cytosol. LMPD_164_pe160_c, no gene assigned.
- 3-Phospho-D-glycerate + 16 Acetyl-CoA + 16 ATP + L-Glutamate + Glycerol 3-phosphate + 13 H+ + H2O + 3 NADH + 24 NADPH → 16 ADP + 2-Oxoglutarate + CO2 + 16 CoA + 3 NAD+ + 24 NADP+ + phosphatidylethanolamine (dihexadecanoyl, n-C16:0) + 15 Phosphate + Diphosphate in the cytosol. LMPD_165_pe160_c, no gene assigned.
- 3-Phospho-D-glycerate + 16 Acetyl-CoA + 16 ATP + L-Glutamate + Glycerol 3-phosphate + 13 H+ + H2O + 5 NADH + 22 NADPH → 16 ADP + 2-Oxoglutarate + CO2 + 16 CoA + 5 NAD+ + 22 NADP+ + phosphatidylethanolamine (dihexadecanoyl, n-C16:0) + 15 Phosphate + Diphosphate in the cytosol. LMPD_166_pe160_c, no gene assigned.
- 3-Phospho-D-glycerate + 16 Acetyl-CoA + 16 ATP + L-Glutamate + Glycerol 3-phosphate + 13 H+ + H2O + 7 NADH + 20 NADPH → 16 ADP + 2-Oxoglutarate + CO2 + 16 CoA + 7 NAD+ + 20 NADP+ + phosphatidylethanolamine (dihexadecanoyl, n-C16:0) + 15 Phosphate + Diphosphate in the cytosol. LMPD_167_pe160_c, no gene assigned.
- 3-Phospho-D-glycerate + 16 Acetyl-CoA + 16 ATP + L-Glutamate + Glycerol 3-phosphate + 13 H+ + H2O + 9 NADH + 18 NADPH → 16 ADP + 2-Oxoglutarate + CO2 + 16 CoA + 9 NAD+ + 18 NADP+ + phosphatidylethanolamine (dihexadecanoyl, n-C16:0) + 15 Phosphate + Diphosphate in the cytosol. LMPD_168_pe160_c, no gene assigned.
- 3-Phospho-D-glycerate + 16 Acetyl-CoA + 16 ATP + L-Glutamate + Glycerol 3-phosphate + 13 H+ + H2O + NAD+ + 28 NADPH → 16 ADP + 2-Oxoglutarate + CO2 + 16 CoA + NADH + 28 NADP+ + phosphatidylethanolamine (dihexadecanoyl, n-C16:0) + 15 Phosphate + Diphosphate in the cytosol. LMPD_169_pe160_c, no gene assigned.
- 3-Phospho-D-glycerate + 16 Acetyl-CoA + 16 ATP + L-Glutamate + Glycerol 3-phosphate + 13 H+ + H2O + NADH + 26 NADPH → 16 ADP + 2-Oxoglutarate + CO2 + 16 CoA + NAD+ + 26 NADP+ + phosphatidylethanolamine (dihexadecanoyl, n-C16:0) + 15 Phosphate + Diphosphate in the cytosol. LMPD_170_pe160_c, no gene assigned.
- 3-Phospho-D-glycerate + 16 Acetyl-CoA + 4 ATP + L-Glutamate + Glycerol 3-phosphate + 27 H+ + 13 NADH + 14 NADPH → 2 ADP + 2-Oxoglutarate + 2 AMP + CO2 + 16 CoA + 11 H2O + 13 NAD+ + 14 NADP+ + phosphatidylethanolamine (dihexadecanoyl, n-C16:0) + Phosphate + 3 Diphosphate in the cytosol. LMPD_171_pe160_c, no gene assigned.
- 3-Phospho-D-glycerate + 16 Acetyl-CoA + 4 ATP + L-Glutamate + Glycerol 3-phosphate + 27 H+ + 27 NADH → 2 ADP + 2-Oxoglutarate + 2 AMP + CO2 + 16 CoA + 11 H2O + 27 NAD+ + phosphatidylethanolamine (dihexadecanoyl, n-C16:0) + Phosphate + 3 Diphosphate in the cytosol. LMPD_172_pe160_c, no gene assigned.
- 3-Phospho-D-glycerate + 16 Acetyl-CoA + 16 ATP + L-Glutamate + Glycerol 3-phosphate + 11 H+ + H2O + 11 NADH + 14 NADPH → 16 ADP + 2-Oxoglutarate + CO2 + 16 CoA + 11 NAD+ + 14 NADP+ + phosphatidylethanolamine (dihexadec-9enoyl, n-C16:1) + 15 Phosphate + Diphosphate in the cytosol. LMPD_173_pe161_c, no gene assigned.
- 3-Phospho-D-glycerate + 16 Acetyl-CoA + 16 ATP + L-Glutamate + Glycerol 3-phosphate + 11 H+ + H2O + 3 NADH + 22 NADPH → 16 ADP + 2-Oxoglutarate + CO2 + 16 CoA + 3 NAD+ + 22 NADP+ + phosphatidylethanolamine (dihexadec-9enoyl, n-C16:1) + 15 Phosphate + Diphosphate in the cytosol. LMPD_174_pe161_c, no gene assigned.
- 3-Phospho-D-glycerate + 16 Acetyl-CoA + 16 ATP + L-Glutamate + Glycerol 3-phosphate + 11 H+ + H2O + 5 NADH + 20 NADPH → 16 ADP + 2-Oxoglutarate + CO2 + 16 CoA + 5 NAD+ + 20 NADP+ + phosphatidylethanolamine (dihexadec-9enoyl, n-C16:1) + 15 Phosphate + Diphosphate in the cytosol. LMPD_175_pe161_c, no gene assigned.
- 3-Phospho-D-glycerate + 16 Acetyl-CoA + 16 ATP + L-Glutamate + Glycerol 3-phosphate + 11 H+ + H2O + 7 NADH + 18 NADPH → 16 ADP + 2-Oxoglutarate + CO2 + 16 CoA + 7 NAD+ + 18 NADP+ + phosphatidylethanolamine (dihexadec-9enoyl, n-C16:1) + 15 Phosphate + Diphosphate in the cytosol. LMPD_176_pe161_c, no gene assigned.
- 3-Phospho-D-glycerate + 16 Acetyl-CoA + 16 ATP + L-Glutamate + Glycerol 3-phosphate + 11 H+ + H2O + 9 NADH + 16 NADPH → 16 ADP + 2-Oxoglutarate + CO2 + 16 CoA + 9 NAD+ + 16 NADP+ + phosphatidylethanolamine (dihexadec-9enoyl, n-C16:1) + 15 Phosphate + Diphosphate in the cytosol. LMPD_177_pe161_c, no gene assigned.
- 3-Phospho-D-glycerate + 16 Acetyl-CoA + 16 ATP + L-Glutamate + Glycerol 3-phosphate + 11 H+ + H2O + NAD+ + 26 NADPH → 16 ADP + 2-Oxoglutarate + CO2 + 16 CoA + NADH + 26 NADP+ + phosphatidylethanolamine (dihexadec-9enoyl, n-C16:1) + 15 Phosphate + Diphosphate in the cytosol. LMPD_178_pe161_c, no gene assigned.
- 3-Phospho-D-glycerate + 16 Acetyl-CoA + 16 ATP + L-Glutamate + Glycerol 3-phosphate + 11 H+ + H2O + NADH + 24 NADPH → 16 ADP + 2-Oxoglutarate + CO2 + 16 CoA + NAD+ + 24 NADP+ + phosphatidylethanolamine (dihexadec-9enoyl, n-C16:1) + 15 Phosphate + Diphosphate in the cytosol. LMPD_179_pe161_c, no gene assigned.
- 3-Phospho-D-glycerate + 18 Acetyl-CoA + 18 ATP + L-Glutamate + Glycerol 3-phosphate + 13 H+ + H2O + 11 NADH + 18 NADPH → 18 ADP + 2-Oxoglutarate + CO2 + 18 CoA + 11 NAD+ + 18 NADP+ + phosphatidylethanolamine (dioctadec-11-enoyl, n-C18:1) + 17 Phosphate + Diphosphate in the cytosol. LMPD_180_pe181_c, no gene assigned.
- 3-Phospho-D-glycerate + 18 Acetyl-CoA + 18 ATP + L-Glutamate + Glycerol 3-phosphate + 13 H+ + H2O + 13 NADH + 16 NADPH → 18 ADP + 2-Oxoglutarate + CO2 + 18 CoA + 13 NAD+ + 16 NADP+ + phosphatidylethanolamine (dioctadec-11-enoyl, n-C18:1) + 17 Phosphate + Diphosphate in the cytosol. LMPD_181_pe181_c, no gene assigned.
- 3-Phospho-D-glycerate + 18 Acetyl-CoA + 18 ATP + L-Glutamate + Glycerol 3-phosphate + 13 H+ + H2O + 3 NADH + 26 NADPH → 18 ADP + 2-Oxoglutarate + CO2 + 18 CoA + 3 NAD+ + 26 NADP+ + phosphatidylethanolamine (dioctadec-11-enoyl, n-C18:1) + 17 Phosphate + Diphosphate in the cytosol. LMPD_182_pe181_c, no gene assigned.
- 3-Phospho-D-glycerate + 18 Acetyl-CoA + 18 ATP + L-Glutamate + Glycerol 3-phosphate + 13 H+ + H2O + 5 NADH + 24 NADPH → 18 ADP + 2-Oxoglutarate + CO2 + 18 CoA + 5 NAD+ + 24 NADP+ + phosphatidylethanolamine (dioctadec-11-enoyl, n-C18:1) + 17 Phosphate + Diphosphate in the cytosol. LMPD_183_pe181_c, no gene assigned.
- 3-Phospho-D-glycerate + 18 Acetyl-CoA + 18 ATP + L-Glutamate + Glycerol 3-phosphate + 13 H+ + H2O + 7 NADH + 22 NADPH → 18 ADP + 2-Oxoglutarate + CO2 + 18 CoA + 7 NAD+ + 22 NADP+ + phosphatidylethanolamine (dioctadec-11-enoyl, n-C18:1) + 17 Phosphate + Diphosphate in the cytosol. LMPD_184_pe181_c, no gene assigned.
- 3-Phospho-D-glycerate + 18 Acetyl-CoA + 18 ATP + L-Glutamate + Glycerol 3-phosphate + 13 H+ + H2O + 9 NADH + 20 NADPH → 18 ADP + 2-Oxoglutarate + CO2 + 18 CoA + 9 NAD+ + 20 NADP+ + phosphatidylethanolamine (dioctadec-11-enoyl, n-C18:1) + 17 Phosphate + Diphosphate in the cytosol. LMPD_185_pe181_c, no gene assigned.
- 3-Phospho-D-glycerate + 18 Acetyl-CoA + 18 ATP + L-Glutamate + Glycerol 3-phosphate + 13 H+ + H2O + NAD+ + 30 NADPH → 18 ADP + 2-Oxoglutarate + CO2 + 18 CoA + NADH + 30 NADP+ + phosphatidylethanolamine (dioctadec-11-enoyl, n-C18:1) + 17 Phosphate + Diphosphate in the cytosol. LMPD_186_pe181_c, no gene assigned.
- 3-Phospho-D-glycerate + 18 Acetyl-CoA + 18 ATP + L-Glutamate + Glycerol 3-phosphate + 13 H+ + H2O + NADH + 28 NADPH → 18 ADP + 2-Oxoglutarate + CO2 + 18 CoA + NAD+ + 28 NADP+ + phosphatidylethanolamine (dioctadec-11-enoyl, n-C18:1) + 17 Phosphate + Diphosphate in the cytosol. LMPD_187_pe181_c, no gene assigned.
- 3-Phospho-D-glycerate + 18 Acetyl-CoA + 4 ATP + L-Glutamate + Glycerol 3-phosphate + 27 H+ + 15 NADH + 14 NADPH → 2 ADP + 2-Oxoglutarate + 2 AMP + CO2 + 18 CoA + 13 H2O + 15 NAD+ + 14 NADP+ + phosphatidylethanolamine (dioctadec-11-enoyl, n-C18:1) + Phosphate + 3 Diphosphate in the cytosol. LMPD_188_pe181_c, no gene assigned.
- 3-Phospho-D-glycerate + 18 Acetyl-CoA + 4 ATP + L-Glutamate + Glycerol 3-phosphate + 27 H+ + 29 NADH → 2 ADP + 2-Oxoglutarate + 2 AMP + CO2 + 18 CoA + 13 H2O + 29 NAD+ + phosphatidylethanolamine (dioctadec-11-enoyl, n-C18:1) + Phosphate + 3 Diphosphate in the cytosol. LMPD_189_pe181_c, no gene assigned.
- 16 Acetyl-CoA + 16 ATP + 2 Glycerol 3-phosphate + 13 H+ + H2O + 10 NADH + 18 NADPH → 16 ADP + 16 CoA + 10 NAD+ + 18 NADP+ + Phosphatidylglycerol (dihexadecanoyl, n-C16:0) + 15 Phosphate + Diphosphate in the cytosol. LMPD_190_pg160_c, no gene assigned.
- 16 Acetyl-CoA + 16 ATP + 2 Glycerol 3-phosphate + 13 H+ + H2O + 12 NADH + 16 NADPH → 16 ADP + 16 CoA + 12 NAD+ + 16 NADP+ + Phosphatidylglycerol (dihexadecanoyl, n-C16:0) + 15 Phosphate + Diphosphate in the cytosol. LMPD_191_pg160_c, no gene assigned.
- 16 Acetyl-CoA + 16 ATP + 2 Glycerol 3-phosphate + 13 H+ + H2O + 14 NADH + 14 NADPH → 16 ADP + 16 CoA + 14 NAD+ + 14 NADP+ + Phosphatidylglycerol (dihexadecanoyl, n-C16:0) + 15 Phosphate + Diphosphate in the cytosol. LMPD_192_pg160_c, no gene assigned.
- 16 Acetyl-CoA + 16 ATP + 2 Glycerol 3-phosphate + 13 H+ + H2O + 2 NADH + 26 NADPH → 16 ADP + 16 CoA + 2 NAD+ + 26 NADP+ + Phosphatidylglycerol (dihexadecanoyl, n-C16:0) + 15 Phosphate + Diphosphate in the cytosol. LMPD_193_pg160_c, no gene assigned.
- 16 Acetyl-CoA + 16 ATP + 2 Glycerol 3-phosphate + 13 H+ + H2O + 28 NADPH → 16 ADP + 16 CoA + 28 NADP+ + Phosphatidylglycerol (dihexadecanoyl, n-C16:0) + 15 Phosphate + Diphosphate in the cytosol. LMPD_194_pg160_c, no gene assigned.
- 16 Acetyl-CoA + 16 ATP + 2 Glycerol 3-phosphate + 13 H+ + H2O + 4 NADH + 24 NADPH → 16 ADP + 16 CoA + 4 NAD+ + 24 NADP+ + Phosphatidylglycerol (dihexadecanoyl, n-C16:0) + 15 Phosphate + Diphosphate in the cytosol. LMPD_195_pg160_c, no gene assigned.
- 16 Acetyl-CoA + 16 ATP + 2 Glycerol 3-phosphate + 13 H+ + H2O + 6 NADH + 22 NADPH → 16 ADP + 16 CoA + 6 NAD+ + 22 NADP+ + Phosphatidylglycerol (dihexadecanoyl, n-C16:0) + 15 Phosphate + Diphosphate in the cytosol. LMPD_196_pg160_c, no gene assigned.
- 16 Acetyl-CoA + 16 ATP + 2 Glycerol 3-phosphate + 13 H+ + H2O + 8 NADH + 20 NADPH → 16 ADP + 16 CoA + 8 NAD+ + 20 NADP+ + Phosphatidylglycerol (dihexadecanoyl, n-C16:0) + 15 Phosphate + Diphosphate in the cytosol. LMPD_197_pg160_c, no gene assigned.
- 16 Acetyl-CoA + 4 ATP + 2 Glycerol 3-phosphate + 27 H+ + 14 NADH + 14 NADPH → 2 ADP + 2 AMP + 16 CoA + 11 H2O + 14 NAD+ + 14 NADP+ + Phosphatidylglycerol (dihexadecanoyl, n-C16:0) + Phosphate + 3 Diphosphate in the cytosol. LMPD_198_pg160_c, no gene assigned.
- 16 Acetyl-CoA + 4 ATP + 2 Glycerol 3-phosphate + 27 H+ + 28 NADH → 2 ADP + 2 AMP + 16 CoA + 11 H2O + 28 NAD+ + Phosphatidylglycerol (dihexadecanoyl, n-C16:0) + Phosphate + 3 Diphosphate in the cytosol. LMPD_199_pg160_c, no gene assigned.
- 16 Acetyl-CoA + 16 ATP + 2 Glycerol 3-phosphate + 11 H+ + H2O + 10 NADH + 16 NADPH → 16 ADP + 16 CoA + 10 NAD+ + 16 NADP+ + Phosphatidylglycerol (dihexadec-9-enoyl, n-C16:1) + 15 Phosphate + Diphosphate in the cytosol. LMPD_200_pg161_c, no gene assigned.
- 16 Acetyl-CoA + 16 ATP + 2 Glycerol 3-phosphate + 11 H+ + H2O + 12 NADH + 14 NADPH → 16 ADP + 16 CoA + 12 NAD+ + 14 NADP+ + Phosphatidylglycerol (dihexadec-9-enoyl, n-C16:1) + 15 Phosphate + Diphosphate in the cytosol. LMPD_201_pg161_c, no gene assigned.
- 16 Acetyl-CoA + 16 ATP + 2 Glycerol 3-phosphate + 11 H+ + H2O + 2 NADH + 24 NADPH → 16 ADP + 16 CoA + 2 NAD+ + 24 NADP+ + Phosphatidylglycerol (dihexadec-9-enoyl, n-C16:1) + 15 Phosphate + Diphosphate in the cytosol. LMPD_202_pg161_c, no gene assigned.
- 16 Acetyl-CoA + 16 ATP + 2 Glycerol 3-phosphate + 11 H+ + H2O + 26 NADPH → 16 ADP + 16 CoA + 26 NADP+ + Phosphatidylglycerol (dihexadec-9-enoyl, n-C16:1) + 15 Phosphate + Diphosphate in the cytosol. LMPD_203_pg161_c, no gene assigned.
- 16 Acetyl-CoA + 16 ATP + 2 Glycerol 3-phosphate + 11 H+ + H2O + 4 NADH + 22 NADPH → 16 ADP + 16 CoA + 4 NAD+ + 22 NADP+ + Phosphatidylglycerol (dihexadec-9-enoyl, n-C16:1) + 15 Phosphate + Diphosphate in the cytosol. LMPD_204_pg161_c, no gene assigned.
- 16 Acetyl-CoA + 16 ATP + 2 Glycerol 3-phosphate + 11 H+ + H2O + 6 NADH + 20 NADPH → 16 ADP + 16 CoA + 6 NAD+ + 20 NADP+ + Phosphatidylglycerol (dihexadec-9-enoyl, n-C16:1) + 15 Phosphate + Diphosphate in the cytosol. LMPD_205_pg161_c, no gene assigned.
- 16 Acetyl-CoA + 16 ATP + 2 Glycerol 3-phosphate + 11 H+ + H2O + 8 NADH + 18 NADPH → 16 ADP + 16 CoA + 8 NAD+ + 18 NADP+ + Phosphatidylglycerol (dihexadec-9-enoyl, n-C16:1) + 15 Phosphate + Diphosphate in the cytosol. LMPD_206_pg161_c, no gene assigned.
- 18 Acetyl-CoA + 18 ATP + 2 Glycerol 3-phosphate + 13 H+ + H2O + 10 NADH + 20 NADPH → 18 ADP + 18 CoA + 10 NAD+ + 20 NADP+ + Phosphatidylglycerol (dioctadec-11-enoyl, n-C18:1) + 17 Phosphate + Diphosphate in the cytosol. LMPD_207_pg181_c, no gene assigned.
- 18 Acetyl-CoA + 18 ATP + 2 Glycerol 3-phosphate + 13 H+ + H2O + 12 NADH + 18 NADPH → 18 ADP + 18 CoA + 12 NAD+ + 18 NADP+ + Phosphatidylglycerol (dioctadec-11-enoyl, n-C18:1) + 17 Phosphate + Diphosphate in the cytosol. LMPD_208_pg181_c, no gene assigned.
- 18 Acetyl-CoA + 18 ATP + 2 Glycerol 3-phosphate + 13 H+ + H2O + 14 NADH + 16 NADPH → 18 ADP + 18 CoA + 14 NAD+ + 16 NADP+ + Phosphatidylglycerol (dioctadec-11-enoyl, n-C18:1) + 17 Phosphate + Diphosphate in the cytosol. LMPD_209_pg181_c, no gene assigned.
- 18 Acetyl-CoA + 18 ATP + 2 Glycerol 3-phosphate + 13 H+ + H2O + 2 NADH + 28 NADPH → 18 ADP + 18 CoA + 2 NAD+ + 28 NADP+ + Phosphatidylglycerol (dioctadec-11-enoyl, n-C18:1) + 17 Phosphate + Diphosphate in the cytosol. LMPD_210_pg181_c, no gene assigned.
- 18 Acetyl-CoA + 18 ATP + 2 Glycerol 3-phosphate + 13 H+ + H2O + 30 NADPH → 18 ADP + 18 CoA + 30 NADP+ + Phosphatidylglycerol (dioctadec-11-enoyl, n-C18:1) + 17 Phosphate + Diphosphate in the cytosol. LMPD_211_pg181_c, no gene assigned.
- 18 Acetyl-CoA + 18 ATP + 2 Glycerol 3-phosphate + 13 H+ + H2O + 4 NADH + 26 NADPH → 18 ADP + 18 CoA + 4 NAD+ + 26 NADP+ + Phosphatidylglycerol (dioctadec-11-enoyl, n-C18:1) + 17 Phosphate + Diphosphate in the cytosol. LMPD_212_pg181_c, no gene assigned.
- 18 Acetyl-CoA + 18 ATP + 2 Glycerol 3-phosphate + 13 H+ + H2O + 6 NADH + 24 NADPH → 18 ADP + 18 CoA + 6 NAD+ + 24 NADP+ + Phosphatidylglycerol (dioctadec-11-enoyl, n-C18:1) + 17 Phosphate + Diphosphate in the cytosol. LMPD_213_pg181_c, no gene assigned.
- 18 Acetyl-CoA + 18 ATP + 2 Glycerol 3-phosphate + 13 H+ + H2O + 8 NADH + 22 NADPH → 18 ADP + 18 CoA + 8 NAD+ + 22 NADP+ + Phosphatidylglycerol (dioctadec-11-enoyl, n-C18:1) + 17 Phosphate + Diphosphate in the cytosol. LMPD_214_pg181_c, no gene assigned.
- 18 Acetyl-CoA + 4 ATP + 2 Glycerol 3-phosphate + 27 H+ + 16 NADH + 14 NADPH → 2 ADP + 2 AMP + 18 CoA + 13 H2O + 16 NAD+ + 14 NADP+ + Phosphatidylglycerol (dioctadec-11-enoyl, n-C18:1) + Phosphate + 3 Diphosphate in the cytosol. LMPD_215_pg181_c, no gene assigned.
- 18 Acetyl-CoA + 4 ATP + 2 Glycerol 3-phosphate + 27 H+ + 30 NADH → 2 ADP + 2 AMP + 18 CoA + 13 H2O + 30 NAD+ + Phosphatidylglycerol (dioctadec-11-enoyl, n-C18:1) + Phosphate + 3 Diphosphate in the cytosol. LMPD_216_pg181_c, no gene assigned.
- ATP + D-Erythrose 4-phosphate + L-Glutamate + NADPH + 2 Phosphoenolpyruvate → ADP + 2-Oxoglutarate + CO2 + 2 H+ + H2O + NADP+ + L-Phenylalanine + 4 Phosphate in the cytosol. LMPD_217_phe-L_c, no gene assigned.
- 8 ATP + Fe2+ + 8 L-Glutamate + 16 H+ + 8 NADPH + O2 + Protoporphyrin → 8 AMP + 6 CO2 + 10 H2O + 8 NADP+ + 4 Ammonium + Protoheme + 8 Diphosphate + Protoporphyrinogen IX in the cytosol. LMPD_218_pheme_c, no gene assigned.
- 12 ATP + Fe2+ + 8 L-Glutamate + 14 H+ + 8 NADPH + Protoporphyrin + 2 alpha-D-Ribose 5-phosphate → 2 5'-deoxyribose + 12 AMP + 6 CO2 + 4 H2O + 8 NADP+ + 4 Ammonium + Protoheme + 2 Phosphate + 12 Diphosphate + Protoporphyrinogen IX in the cytosol. LMPD_219_pheme_c, no gene assigned.
- ATP + L-Glutamate + H+ + 2 NADPH → ADP + H2O + 2 NADP+ + Phosphate + L-Proline in the cytosol. LMPD_220_pro-L_c, no gene assigned.
- Acetyl-CoA + ATP + 2 L-Glutamate + H+ + H2O + NADPH → Acetate + ADP + 2-Oxoglutarate + CO2 + CoA + NADP+ + Phosphate + Putrescine in the cytosol. LMPD_221_ptrc_c, no gene assigned.
- 2 3-Phospho-D-glycerate + L-Aspartate + 11 ATP + CO2 + 2 3,4-dihydroxy-2-butanone 4-phosphate + 2 L-Glutamate + 7 H2O + 3 NAD+ + NADP+ + 2 Ammonium + alpha-D-Ribose 5-phosphate → 8 ADP + 2 2-Oxoglutarate + 3 AMP + Formate + Fumarate + Glycine + 21 H+ + 3 NADH + NADPH + 13 Phosphate + 3 Diphosphate + Riboflavin in the cytosol. LMPD_235_ribflv_c, no gene assigned.
- 2 3-Phospho-D-glycerate + L-Aspartate + 12 ATP + CO2 + 2 3,4-dihydroxy-2-butanone 4-phosphate + 2 L-Glutamate + 7 H2O + 3 NAD+ + NADP+ + 2 Ammonium + alpha-D-Ribose 5-phosphate → 10 ADP + 2 2-Oxoglutarate + 2 AMP + Formate + Fumarate + Glycine + 21 H+ + 3 NADH + NADPH + 13 Phosphate + 3 Diphosphate + Riboflavin in the cytosol. LMPD_236_ribflv_c, no gene assigned.
- 3-Phospho-D-glycerate + L-Aspartate + 12 ATP + CO2 + 2 3,4-dihydroxy-2-butanone 4-phosphate + L-Glutamate + 6 H2O + 2 NAD+ + 2 Ammonium + alpha-D-Ribose 5-phosphate → 9 ADP + 2-Oxoglutarate + 3 AMP + Fumarate + 18 H+ + 2 NADH + 13 Phosphate + 3 Diphosphate + Riboflavin in the cytosol. LMPD_237_ribflv_c, no gene assigned.
- 3-Phospho-D-glycerate + L-Aspartate + 13 ATP + CO2 + 2 3,4-dihydroxy-2-butanone 4-phosphate + L-Glutamate + 6 H2O + 2 NAD+ + 2 Ammonium + alpha-D-Ribose 5-phosphate → 11 ADP + 2-Oxoglutarate + 2 AMP + Fumarate + 18 H+ + 2 NADH + 13 Phosphate + 3 Diphosphate + Riboflavin in the cytosol. LMPD_238_ribflv_c, no gene assigned.
- 3-Phospho-D-glycerate + L-Glutamate + H2O + NAD+ → 2-Oxoglutarate + 2 H+ + NADH + Phosphate + L-Serine in the cytosol. LMPD_239_ser-L_c, no gene assigned.
- 2 3-Phospho-D-glycerate [cytosol] + 2 Acetyl-CoA [cytosol] + L-Aspartate [cytosol] + 6 ATP [cytosol] + 4 L-Glutamate [cytosol] + 2 H+ [cytosol] + 4 H2O [cytosol] + NAD+ [cytosol] + 6 NADPH [cytosol] + alpha-D-Ribose 5-phosphate [cytosol] + Sulfate [cytosol] + Succinyl-CoA [cytosol] + Reduced thioredoxin [cytosol] → 2 Acetate [cytosol] + 2 ADP [cytosol] + 3 2-Oxoglutarate [cytosol] + 4 AMP [cytosol] + 2 CO2 [cytosol] + 3 CoA [cytosol] + Glycine [cytosol] + NADH [cytosol] + 6 NADP+ [cytosol] + Ammonium [cytosol] + 7 Phosphate [cytosol] + 3 Diphosphate [cytosol] + Pyruvate [cytosol] + Spermidine [cytosol] + Succinate [cytosol] + Oxidized thioredoxin [cytosol] + 5-Methylthio-D-ribose [periplasm] + H+ [periplasm]. LMPD_241_spmd_c, no gene assigned.
- 2 3-Phospho-D-glycerate [cytosol] + 2 Acetyl-CoA [cytosol] + L-Aspartate [cytosol] + 7 ATP [cytosol] + 4 L-Glutamate [cytosol] + 2 H+ [cytosol] + 4 H2O [cytosol] + NAD+ [cytosol] + 6 NADPH [cytosol] + alpha-D-Ribose 5-phosphate [cytosol] + Sulfate [cytosol] + Succinyl-CoA [cytosol] + Reduced thioredoxin [cytosol] → 2 Acetate [cytosol] + 4 ADP [cytosol] + 3 2-Oxoglutarate [cytosol] + 3 AMP [cytosol] + 2 CO2 [cytosol] + 3 CoA [cytosol] + Glycine [cytosol] + NADH [cytosol] + 6 NADP+ [cytosol] + Ammonium [cytosol] + 7 Phosphate [cytosol] + 3 Diphosphate [cytosol] + Pyruvate [cytosol] + Spermidine [cytosol] + Succinate [cytosol] + Oxidized thioredoxin [cytosol] + 5-Methylthio-D-ribose [periplasm] + H+ [periplasm]. LMPD_242_spmd_c, no gene assigned.
- 2 3-Phospho-D-glycerate + L-Aspartate + 15 ATP + CO2 + D-Erythrose 4-phosphate + 3 L-Glutamate + 10 H2O + 4 NAD+ + 4 Ammonium + 2 Phosphoenolpyruvate + alpha-D-Ribose 5-phosphate → 11 ADP + 2 2-Oxoglutarate + 4 AMP + Formate + Fumarate + Glycine + Glycolate + 28 H+ + 4 NADH + 17 Phosphate + 4 Diphosphate + Pyruvate + 5,6,7,8-Tetrahydrofolate in the cytosol. LMPD_243_thf_c, no gene assigned.
- 2 3-Phospho-D-glycerate + L-Aspartate + 16 ATP + CO2 + D-Erythrose 4-phosphate + 3 L-Glutamate + 10 H2O + 4 NAD+ + 4 Ammonium + 2 Phosphoenolpyruvate + alpha-D-Ribose 5-phosphate → 13 ADP + 2 2-Oxoglutarate + 3 AMP + Formate + Fumarate + Glycine + Glycolate + 28 H+ + 4 NADH + 17 Phosphate + 4 Diphosphate + Pyruvate + 5,6,7,8-Tetrahydrofolate in the cytosol. LMPD_244_thf_c, no gene assigned.
- 3-Phospho-D-glycerate + L-Aspartate + 16 ATP + CO2 + D-Erythrose 4-phosphate + 2 L-Glutamate + 9 H2O + 3 NAD+ + NADPH + 4 Ammonium + 2 Phosphoenolpyruvate + alpha-D-Ribose 5-phosphate → 12 ADP + 2-Oxoglutarate + 4 AMP + Fumarate + Glycolate + 25 H+ + 3 NADH + NADP+ + 17 Phosphate + 4 Diphosphate + Pyruvate + 5,6,7,8-Tetrahydrofolate in the cytosol. LMPD_245_thf_c, no gene assigned.
- 3-Phospho-D-glycerate + L-Aspartate + 17 ATP + CO2 + D-Erythrose 4-phosphate + 2 L-Glutamate + 9 H2O + 3 NAD+ + NADPH + 4 Ammonium + 2 Phosphoenolpyruvate + alpha-D-Ribose 5-phosphate → 14 ADP + 2-Oxoglutarate + 3 AMP + Fumarate + Glycolate + 25 H+ + 3 NADH + NADP+ + 17 Phosphate + 4 Diphosphate + Pyruvate + 5,6,7,8-Tetrahydrofolate in the cytosol. LMPD_246_thf_c, no gene assigned.
- L-Aspartate + 2 ATP + H+ + H2O + 2 NADPH → 2 ADP + 2 NADP+ + 2 Phosphate + L-Threonine in the cytosol. LMPD_249_thr-L_c, no gene assigned.
- 3 ATP + D-Erythrose 4-phosphate + NADPH + 2 Ammonium + 2 Phosphoenolpyruvate + alpha-D-Ribose 5-phosphate → 2 ADP + AMP + CO2 + Glyceraldehyde 3-phosphate + 4 H+ + 2 H2O + NADP+ + 5 Phosphate + Diphosphate + L-Tryptophan in the cytosol. LMPD_250_trp-L_c, no gene assigned.
- ATP + D-Erythrose 4-phosphate + L-Glutamate + NAD+ + NADPH + 2 Phosphoenolpyruvate → ADP + 2-Oxoglutarate + CO2 + 3 H+ + NADH + NADP+ + 4 Phosphate + L-Tyrosine in the cytosol. LMPD_251_tyr-L_c, no gene assigned.
- L-Aspartate + 4 ATP + Ammonium + Orotate + alpha-D-Ribose 5-phosphate → 3 ADP + AMP + (S)-Dihydroorotate + H+ + H2O + Phosphate + Diphosphate + UTP in the cytosol. LMPD_253_utp_c, no gene assigned.